Klebsiella_oxytoca_Metacyc (JunGeng/Microbiota-D3): L-proline biosynthesis III
Organism: Klebsiella oxytoca
3 reactions and 4 genes.

- ATP + L-glutamate -> ADP + gamma-L-glutamyl 5-phosphate in the system. glutamate 5-kinase;gamma-glutamyl kinase (EC 2.7.2.11), encoded by WP_004848066.1.
- gamma-L-glutamyl 5-phosphate + NADPH + H+ -> L-glutamate-5-semialdehyde + NADP+ + phosphate in the system. glutamate-5-semialdehyde dehydrogenase;gamma-glutamyl phosphate reductase (EC 1.2.1.41), encoded by WP_047724345.1.
- (S)-1-pyrroline-5-carboxylate + NADH-P-OR-NOP + 2 H+ -> NAD(P)+ + L-proline in the system. pyrroline-5-carboxylate reductase;PCA reductase (EC 1.5.1.2), encoded by WP_004848157.1 or WP_032749054.1.